One subsystem of AGORA2 Escherichia coli P0304777 10, a genome-scale metabolic model of Escherichia coli P0304777 10, version 2.01: 1145 reactions (part 4 of 6).

reaction | equation | compartment | EC | gene rule | PMID
Major Facilitator (Mfs) Tcdb:2.A.18.6.3, periplasmatic | L-glutamate [periplasm] + Sodium [periplasm] -> L-glutamate [cytosol] + Sodium [cytosol] | several | - | - | -
Glycyl-L-asparagine diffusion extracellular to periplasm | Glycyl-L-asparagine [extracellular space] <-> Glycyl-L-asparagine [periplasm] | several | - | - | -
Glycyl-L-asparagine transport via ABC system, periplasmatic | ATP [cytosol] + Glycyl-L-asparagine [periplasm] + H2O [cytosol] -> ADP [cytosol] + Glycyl-L-asparagine [cytosol] + H+ [cytosol] + phosphate [cytosol] | several | - | - | -
Glycyl-L-aspartate diffusion extracellular to periplasm | Glycyl-L-aspartate [extracellular space] <-> Glycyl-L-aspartate [periplasm] | several | - | - | -
Glycyl-L-aspartate transport via ABC system, periplasmatic | ATP [cytosol] + Glycyl-L-aspartate [periplasm] + H2O [cytosol] -> ADP [cytosol] + Glycyl-L-aspartate [cytosol] + H+ [cytosol] + phosphate [cytosol] | several | - | - | -
glycine betaine diffusion extracellular to periplasm | glycine betaine [extracellular space] <-> glycine betaine [periplasm] | several | - | - | -
Glycine betaine transport via ABC system, periplasmatic | ATP [cytosol] + glycine betaine [periplasm] + H2O [cytosol] -> ADP [cytosol] + glycine betaine [cytosol] + H+ [cytosol] + phosphate [cytosol] | several | - | - | -
Glycine betaine transport via proton symport, reversible, periplasmatic | glycine betaine [periplasm] + H+ [periplasm] <-> glycine betaine [cytosol] + H+ [cytosol] | several | - | - | -
Glycerol 3-phosphate diffusion extracellular to periplasm | Glycerol 3-phosphate [extracellular space] <-> Glycerol 3-phosphate [periplasm] | several | - | - | -
sn-Glycerol 3-phosphate transport via ABC system, periplasmatic | ATP [cytosol] + Glycerol 3-phosphate [periplasm] + H2O [cytosol] -> ADP [cytosol] + Glycerol 3-phosphate [cytosol] + H+ [cytosol] + phosphate [cytosol] | several | 3.6.3.20 | - | -
glycerol-3-phosphate transport in via proton symport irreversible, periplasmatic | Glycerol 3-phosphate [periplasm] + H+ [periplasm] -> Glycerol 3-phosphate [cytosol] + H+ [cytosol] | several | - | - | -
glycolate diffusion extracellular to periplasm | glycolate [extracellular space] <-> glycolate [periplasm] | several | - | - | -
glycolate transport via proton symport, reversible, periplasmatic | glycolate [periplasm] + H+ [periplasm] <-> glycolate [cytosol] + H+ [cytosol] | several | - | - | -
Gly-Cys diffusion extracellular to periplasm | Gly-Cys [extracellular space] <-> Gly-Cys [periplasm] | several | - | - | -
Gly-Cys ABC transporter, periplasmatic | ATP [cytosol] + Gly-Cys [periplasm] + H2O [cytosol] -> ADP [cytosol] + Gly-Cys [cytosol] + H+ [cytosol] + phosphate [cytosol] | several | - | - | -
Glycerol diffusion extracellular to periplasm | Glycerol [extracellular space] <-> Glycerol [periplasm] | several | - | - | -
Glycerol Transport via Channel, periplasmatic | Glycerol [cytosol] <-> Glycerol [periplasm] | several | - | - | -
Glycyl-L-glutamine diffusion extracellular to periplasm | Glycyl-L-glutamine [extracellular space] <-> Glycyl-L-glutamine [periplasm] | several | - | - | -
Glycyl-L-glutamine transport via ABC system, periplasmatic | ATP [cytosol] + Glycyl-L-glutamine [periplasm] + H2O [cytosol] -> ADP [cytosol] + Glycyl-L-glutamine [cytosol] + H+ [cytosol] + phosphate [cytosol] | several | - | - | -
Glycyl-L-glutamate diffusion extracellular to periplasm | Glycyl-L-glutamate [extracellular space] <-> Glycyl-L-glutamate [periplasm] | several | - | - | -
Glycyl-L-glutamate transport via ABC system, periplasmatic | ATP [cytosol] + Glycyl-L-glutamate [periplasm] + H2O [cytosol] -> ADP [cytosol] + Glycyl-L-glutamate [cytosol] + H+ [cytosol] + phosphate [cytosol] | several | - | - | -
Glycylleucine diffusion extracellular to periplasm | Glycylleucine [extracellular space] <-> Glycylleucine [periplasm] | several | - | - | -
Transport of Glycylleucine by the Apical Pept1 Amino Acid Transporters, periplasmatic | Glycylleucine [periplasm] + H+ [periplasm] -> Glycylleucine [cytosol] + H+ [cytosol] | several | - | - | -
Glycyl-L-methionine diffusion extracellular to periplasm | Glycyl-L-methionine [extracellular space] <-> Glycyl-L-methionine [periplasm] | several | - | - | -
Glycyl-L-methionine transport via ABC system, periplasmatic | ATP [cytosol] + Glycyl-L-methionine [periplasm] + H2O [cytosol] -> ADP [cytosol] + Glycyl-L-methionine [cytosol] + H+ [cytosol] + phosphate [cytosol] | several | - | - | -
Glycylphenylalanine diffusion extracellular to periplasm | Glycylphenylalanine [extracellular space] <-> Glycylphenylalanine [periplasm] | several | - | - | -
Glycyl-L-phenylalanine transport via ABC system, periplasmatic | ATP [cytosol] + Glycylphenylalanine [periplasm] + H2O [cytosol] -> ADP [cytosol] + Glycylphenylalanine [cytosol] + H+ [cytosol] + phosphate [cytosol] | several | - | - | -
Glycylproline diffusion extracellular to periplasm | Glycylproline [extracellular space] <-> Glycylproline [periplasm] | several | - | - | -
Glycyl-L-proline transport via ABC system, periplasmatic | ATP [cytosol] + Glycylproline [periplasm] + H2O [cytosol] -> ADP [cytosol] + Glycylproline [cytosol] + H+ [cytosol] + phosphate [cytosol] | several | - | - | -
Glycyl-L-tyrosine diffusion extracellular to periplasm | Glycyl-L-tyrosine [extracellular space] <-> Glycyl-L-tyrosine [periplasm] | several | - | - | -
Glycyl-L-tyrosine transport via ABC system, periplasmatic | ATP [cytosol] + Glycyl-L-tyrosine [periplasm] + H2O [cytosol] -> ADP [cytosol] + Glycyl-L-tyrosine [cytosol] + H+ [cytosol] + phosphate [cytosol] | several | - | - | -
Glycine diffusion extracellular to periplasm | Glycine [extracellular space] <-> Glycine [periplasm] | several | - | - | -
Glycine Reversible Transport via Proton Symport, periplasmatic | Glycine [periplasm] + H+ [periplasm] <-> Glycine [cytosol] + H+ [cytosol] | several | - | - | -
Gemfibrozil 1-O-Beta-Glucuronide diffusion extracellular to periplasm | Gemfibrozil 1-O-Beta-Glucuronide [extracellular space] <-> Gemfibrozil 1-O-Beta-Glucuronide [periplasm] | several | - | - | -
Glucuronate transport in via proton symport Gemfibrozil 1-O-Beta-Glucuronide, periplasmatic | Gemfibrozil 1-O-Beta-Glucuronide [periplasm] + H+ [periplasm] -> Gemfibrozil 1-O-Beta-Glucuronide [cytosol] + H+ [cytosol] | several | - | - | -
M3 Glucuronide diffusion extracellular to periplasm | M3 Glucuronide [extracellular space] <-> M3 Glucuronide [periplasm] | several | - | - | -
Glucuronate transport in via proton symport M3 Glucuronide, periplasmatic | M3 Glucuronide [periplasm] + H+ [periplasm] -> M3 Glucuronide [cytosol] + H+ [cytosol] | several | - | - | -
beta-glucuronidase reaction product export Gemfibrozil M3 (Benzoic Acid Metabolite), periplasmatic | Gemfibrozil M3 (Benzoic Acid Metabolite) [cytosol] -> Gemfibrozil M3 (Benzoic Acid Metabolite) [periplasm] | several | - | - | -
Gemfibrozil M3 (Benzoic Acid Metabolite) diffusion extracellular to periplasm | Gemfibrozil M3 (Benzoic Acid Metabolite) [extracellular space] <-> Gemfibrozil M3 (Benzoic Acid Metabolite) [periplasm] | several | - | - | -
M2 Glucuronide diffusion extracellular to periplasm | M2 Glucuronide [extracellular space] <-> M2 Glucuronide [periplasm] | several | - | - | -
Glucuronate transport in via proton symport M2 Glucuronide, periplasmatic | M2 Glucuronide [periplasm] + H+ [periplasm] -> M2 Glucuronide [cytosol] + H+ [cytosol] | several | - | - | -
beta-glucuronidase reaction product export Gemfibrozil M2 (Benzyl Alcohol Metabolite), periplasmatic | Gemfibrozil M2 (Benzyl Alcohol Metabolite) [cytosol] -> Gemfibrozil M2 (Benzyl Alcohol Metabolite) [periplasm] | several | - | - | -
Gemfibrozil M2 (Benzyl Alcohol Metabolite) diffusion extracellular to periplasm | Gemfibrozil M2 (Benzyl Alcohol Metabolite) [extracellular space] <-> Gemfibrozil M2 (Benzyl Alcohol Metabolite) [periplasm] | several | - | - | -
M1 Glucuronide diffusion extracellular to periplasm | M1 Glucuronide [extracellular space] <-> M1 Glucuronide [periplasm] | several | - | - | -
Glucuronate transport in via proton symport M1 Glucuronide, periplasmatic | M1 Glucuronide [periplasm] + H+ [periplasm] -> M1 Glucuronide [cytosol] + H+ [cytosol] | several | - | - | -
beta-glucuronidase reaction product export Gemfibrozil M1 (4-Ring Hydroxylated Metabolite), periplasmatic | Gemfibrozil M1 (4-Ring Hydroxylated Metabolite) [cytosol] -> Gemfibrozil M1 (4-Ring Hydroxylated Metabolite) [periplasm] | several | - | - | -
Gemfibrozil M1 (4-Ring Hydroxylated Metabolite) diffusion extracellular to periplasm | Gemfibrozil M1 (4-Ring Hydroxylated Metabolite) [extracellular space] <-> Gemfibrozil M1 (4-Ring Hydroxylated Metabolite) [periplasm] | several | - | - | -
beta-glucuronidase reaction product export Gemfibrozil, periplasmatic | Gemfibrozil [cytosol] -> Gemfibrozil [periplasm] | several | - | - | -
Gemfibrozil diffusion extracellular to periplasm | Gemfibrozil [extracellular space] <-> Gemfibrozil [periplasm] | several | - | - | -
Guanosine diffusion extracellular to periplasm | Guanosine [extracellular space] <-> Guanosine [periplasm] | several | - | - | -
Guanosine Transport in via Proton Symport Reversible, periplasmatic | Guanosine [periplasm] + H+ [periplasm] <-> Guanosine [cytosol] + H+ [cytosol] | several | - | - | -
glucuronide-thiomethyl-acetaminophen conjugate diffusion extracellular to periplasm | glucuronide-thiomethyl-acetaminophen conjugate [extracellular space] <-> glucuronide-thiomethyl-acetaminophen conjugate [periplasm] | several | - | - | -
Glucuronate transport in via proton symport glucuronide-thiomethyl-acetaminophen conjugate, periplasmatic | glucuronide-thiomethyl-acetaminophen conjugate [periplasm] + H+ [periplasm] -> glucuronide-thiomethyl-acetaminophen conjugate [cytosol] + H+ [cytosol] | several | - | - | -
Water diffusion extracellular to periplasm | H2O [extracellular space] <-> H2O [periplasm] | several | - | - | -
H2O Transport via Diffusion, periplasmatic | H2O [periplasm] <-> H2O [cytosol] | several | - | - | -
hydrogen transport, periplasmatic | Hydrogen [cytosol] <-> Hydrogen [periplasm] | several | - | - | -
Hydrogen diffusion extracellular to periplasm | Hydrogen [extracellular space] <-> Hydrogen [periplasm] | several | - | - | -
Hexadecanoate (n-C16:0) diffusion extracellular to periplasm | Hexadecanoate (n-C16:0) [extracellular space] <-> Hexadecanoate (n-C16:0) [periplasm] | several | - | - | -
Hexadecanoate transport via proton symport, periplasmatic | H+ [periplasm] + Hexadecanoate (n-C16:0) [periplasm] -> H+ [cytosol] + Hexadecanoate (n-C16:0) [cytosol] | several | - | - | -
hexanesulfonate diffusion extracellular to periplasm | hexanesulfonate [extracellular space] <-> hexanesulfonate [periplasm] | several | - | - | -
hexanesulfonate transport via ABC system, periplasmatic | ATP [cytosol] + H2O [cytosol] + hexanesulfonate [periplasm] -> ADP [cytosol] + H+ [cytosol] + hexanesulfonate [cytosol] + phosphate [cytosol] | several | - | - | -
Mercury (Hg+2) ABC transporter, periplasmatic | ATP [cytosol] + H2O [cytosol] + Hg2+ [cytosol] -> ADP [cytosol] + H+ [cytosol] + Hg2+ [periplasm] + phosphate [cytosol] | several | - | - | -
Hg2+ diffusion extracellular to periplasm | Hg2+ [extracellular space] <-> Hg2+ [periplasm] | several | - | - | -
L-histidine diffusion extracellular to periplasm | L-histidine [extracellular space] <-> L-histidine [periplasm] | several | - | - | -
Transport of L-Histidine by Y+ Transporter, periplasmatic | L-histidine [cytosol] <-> L-histidine [periplasm] | several | - | - | -
L-histidine transport via ABC system, periplasmatic | ATP [cytosol] + H2O [cytosol] + L-histidine [periplasm] -> ADP [cytosol] + H+ [cytosol] + L-histidine [cytosol] + phosphate [cytosol] | several | 3.6.3.21 | - | -
L histidine transport in via proton symport, periplasmatic | H+ [periplasm] + L-histidine [periplasm] -> H+ [cytosol] + L-histidine [cytosol] | several | - | - | -
Hesperetin 3,7-Diglucuronide diffusion extracellular to periplasm | Hesperetin 3,7-Diglucuronide [extracellular space] <-> Hesperetin 3,7-Diglucuronide [periplasm] | several | - | - | -
Glucuronate transport in via proton symport Hesperetin 3 7-Diglucuronide, periplasmatic | H+ [periplasm] + Hesperetin 3,7-Diglucuronide [periplasm] -> H+ [cytosol] + Hesperetin 3,7-Diglucuronide [cytosol] | several | - | - | -
Hesperetin 3-O-Glucuronide 7-Sulfate diffusion extracellular to periplasm | Hesperetin 3-O-Glucuronide 7-Sulfate [extracellular space] <-> Hesperetin 3-O-Glucuronide 7-Sulfate [periplasm] | several | - | - | -
Glucuronate transport in via proton symport Hesperetin 3-O-Glucuronide 7-Sulfate, periplasmatic | H+ [periplasm] + Hesperetin 3-O-Glucuronide 7-Sulfate [periplasm] -> H+ [cytosol] + Hesperetin 3-O-Glucuronide 7-Sulfate [cytosol] | several | - | - | -
Hesperetin 3-O-Glucuronide (Aglycone Of Hesperidin) diffusion extracellular to periplasm | Hesperetin 3-O-Glucuronide (Aglycone Of Hesperidin) [extracellular space] <-> Hesperetin 3-O-Glucuronide (Aglycone Of Hesperidin) [periplasm] | several | - | - | -
Glucuronate transport in via proton symport Hesperetin 3-O-Glucuronide (Aglycone Of Hesperidin), periplasmatic | H+ [periplasm] + Hesperetin 3-O-Glucuronide (Aglycone Of Hesperidin) [periplasm] -> H+ [cytosol] + Hesperetin 3-O-Glucuronide (Aglycone Of Hesperidin) [cytosol] | several | - | - | -
beta-glucuronidase reaction product export Hesperetin 3-O-Glucuronide (Aglycone Of Hesperidin), periplasmatic | Hesperetin 3-O-Glucuronide (Aglycone Of Hesperidin) [cytosol] -> Hesperetin 3-O-Glucuronide (Aglycone Of Hesperidin) [periplasm] | several | - | - | -
beta-glucuronidase reaction product export Hesperetin 3-O-Sulfate, periplasmatic | Hesperetin 3-O-Sulfate [cytosol] -> Hesperetin 3-O-Sulfate [periplasm] | several | - | - | -
Hesperetin 3-O-Sulfate diffusion extracellular to periplasm | Hesperetin 3-O-Sulfate [extracellular space] <-> Hesperetin 3-O-Sulfate [periplasm] | several | - | - | -
Hesperetin 7-O-Glucuronide 3-Sulfate diffusion extracellular to periplasm | Hesperetin 7-O-Glucuronide 3-Sulfate [extracellular space] <-> Hesperetin 7-O-Glucuronide 3-Sulfate [periplasm] | several | - | - | -
Glucuronate transport in via proton symport Hesperetin 7-O-Glucuronide 3-Sulfate, periplasmatic | H+ [periplasm] + Hesperetin 7-O-Glucuronide 3-Sulfate [periplasm] -> H+ [cytosol] + Hesperetin 7-O-Glucuronide 3-Sulfate [cytosol] | several | - | - | -
Hesperetin 7-O-Glucuronide (Aglycone Of Hesperidin) diffusion extracellular to periplasm | Hesperetin 7-O-Glucuronide (Aglycone Of Hesperidin) [extracellular space] <-> Hesperetin 7-O-Glucuronide (Aglycone Of Hesperidin) [periplasm] | several | - | - | -
Glucuronate transport in via proton symport Hesperetin 7-O-Glucuronide (Aglycone Of Hesperidin), periplasmatic | H+ [periplasm] + Hesperetin 7-O-Glucuronide (Aglycone Of Hesperidin) [periplasm] -> H+ [cytosol] + Hesperetin 7-O-Glucuronide (Aglycone Of Hesperidin) [cytosol] | several | - | - | -
beta-glucuronidase reaction product export Hesperetin 7-O-Glucuronide (Aglycone Of Hesperidin), periplasmatic | Hesperetin 7-O-Glucuronide (Aglycone Of Hesperidin) [cytosol] -> Hesperetin 7-O-Glucuronide (Aglycone Of Hesperidin) [periplasm] | several | - | - | -
beta-glucuronidase reaction product export Hesperetin 7-O-Sulfate, periplasmatic | Hesperetin 7-O-Sulfate [cytosol] -> Hesperetin 7-O-Sulfate [periplasm] | several | - | - | -
Hesperetin 7-O-Sulfate diffusion extracellular to periplasm | Hesperetin 7-O-Sulfate [extracellular space] <-> Hesperetin 7-O-Sulfate [periplasm] | several | - | - | -
beta-glucuronidase reaction product export Hesperetin, periplasmatic | Hesperetin [cytosol] -> Hesperetin [periplasm] | several | - | - | -
Hesperetin diffusion extracellular to periplasm | Hesperetin [extracellular space] <-> Hesperetin [periplasm] | several | - | - | -
Hypoxanthine diffusion extracellular to periplasm | Hypoxanthine [extracellular space] <-> Hypoxanthine [periplasm] | several | - | - | -
Hypoxanthine transport irreversible, periplasmatic | Hypoxanthine [periplasm] -> Hypoxanthine [cytosol] | several | - | - | -
proton diffusion extracellular to periplasm | H+ [extracellular space] <-> H+ [periplasm] | several | - | - | -
ibuprofen acyl glucuronide diffusion extracellular to periplasm | ibuprofen acyl glucuronide [extracellular space] <-> ibuprofen acyl glucuronide [periplasm] | several | - | - | -
Glucuronate transport in via proton symport ibuprofen acyl glucuronide, periplasmatic | H+ [periplasm] + ibuprofen acyl glucuronide [periplasm] -> H+ [cytosol] + ibuprofen acyl glucuronide [cytosol] | several | - | - | -
beta-glucuronidase reaction product export ibuprofen-S, periplasmatic | ibuprofen-S [cytosol] -> ibuprofen-S [periplasm] | several | - | - | -
ibuprofen-S diffusion extracellular to periplasm | ibuprofen-S [extracellular space] <-> ibuprofen-S [periplasm] | several | - | - | -
L-Idonate diffusion extracellular to periplasm | L-Idonate [extracellular space] <-> L-Idonate [periplasm] | several | - | - | -
L-idonate transport via proton symport, reversible, periplasmatic | H+ [periplasm] + L-Idonate [periplasm] <-> H+ [cytosol] + L-Idonate [cytosol] | several | 3.6.3 | - | -
L-isoleucine diffusion extracellular to periplasm | L-isoleucine [extracellular space] <-> L-isoleucine [periplasm] | several | - | - | -
L-isoleucine transport via ABC system, periplasmatic | ATP [cytosol] + H2O [cytosol] + L-isoleucine [periplasm] -> ADP [cytosol] + H+ [cytosol] + L-isoleucine [cytosol] + phosphate [cytosol] | several | - | - | -
L-isoleucine reversible transport via proton symport, periplasmatic | H+ [periplasm] + L-isoleucine [periplasm] <-> H+ [cytosol] + L-isoleucine [cytosol] | several | - | - | -
Indomethacin Glucuronide diffusion extracellular to periplasm | Indomethacin Glucuronide [extracellular space] <-> Indomethacin Glucuronide [periplasm] | several | - | - | -
Glucuronate transport in via proton symport Indomethacin Glucuronide, periplasmatic | H+ [periplasm] + Indomethacin Glucuronide [periplasm] -> H+ [cytosol] + Indomethacin Glucuronide [cytosol] | several | - | - | -
beta-glucuronidase reaction product export Indomethacin, periplasmatic | Indomethacin [cytosol] -> Indomethacin [periplasm] | several | - | - | -
Indomethacin diffusion extracellular to periplasm | Indomethacin [extracellular space] <-> Indomethacin [periplasm] | several | - | - | -
indole-3-acetate diffusion extracellular to periplasm | indole-3-acetate [extracellular space] <-> indole-3-acetate [periplasm] | several | - | - | -
Indole-3-acetate transport in via proton symport reversible, periplasmatic | H+ [periplasm] + indole-3-acetate [periplasm] <-> H+ [cytosol] + indole-3-acetate [cytosol] | several | - | - | -
Indole diffusion extracellular to periplasm | Indole [extracellular space] <-> Indole [periplasm] | several | - | - | -
Indole transport via proton symport, reversible, periplasmatic | H+ [periplasm] + Indole [periplasm] <-> H+ [cytosol] + Indole [cytosol] | several | - | - | -
Inosine diffusion extracellular to periplasm | Inosine [extracellular space] <-> Inosine [periplasm] | several | - | - | -
Inosine Transport in via Proton Symport, Reversible, periplasmatic | H+ [periplasm] + Inosine [periplasm] <-> H+ [cytosol] + Inosine [cytosol] | several | - | - | -
Indanyl Glucuronide M1 diffusion extracellular to periplasm | Indanyl Glucuronide M1 [extracellular space] <-> Indanyl Glucuronide M1 [periplasm] | several | - | - | -
Glucuronate transport in via proton symport Indanyl Glucuronide M1, periplasmatic | H+ [periplasm] + Indanyl Glucuronide M1 [periplasm] -> H+ [cytosol] + Indanyl Glucuronide M1 [cytosol] | several | - | - | -
beta-glucuronidase reaction product export Indinavir, periplasmatic | Indinavir [cytosol] -> Indinavir [periplasm] | several | - | - | -
Indinavir diffusion extracellular to periplasm | Indinavir [extracellular space] <-> Indinavir [periplasm] | several | - | - | -
Isethionic acid diffusion extracellular to periplasm | Isethionic acid [extracellular space] <-> Isethionic acid [periplasm] | several | - | - | -
isethionate transport via ABC system, periplasmatic | ATP [cytosol] + H2O [cytosol] + Isethionic acid [periplasm] -> ADP [cytosol] + H+ [cytosol] + Isethionic acid [cytosol] + phosphate [cytosol] | several | - | - | -
Isoniazid diffusion extracellular to periplasm | Isoniazid [extracellular space] <-> Isoniazid [periplasm] | several | - | - | -
Isoniazid permease, periplasmatic | Isoniazid [periplasm] <-> Isoniazid [cytosol] | several | - | - | -
Isosorbide 5-Mononitrate 2-Beta-D-Glucuronide diffusion extracellular to periplasm | Isosorbide 5-Mononitrate 2-Beta-D-Glucuronide [extracellular space] <-> Isosorbide 5-Mononitrate 2-Beta-D-Glucuronide [periplasm] | several | - | - | -
Glucuronate transport in via proton symport Isosorbide 5-Mononitrate 2-Beta-D-Glucuronide, periplasmatic | H+ [periplasm] + Isosorbide 5-Mononitrate 2-Beta-D-Glucuronide [periplasm] -> H+ [cytosol] + Isosorbide 5-Mononitrate 2-Beta-D-Glucuronide [cytosol] | several | - | - | -
beta-glucuronidase reaction product export Isosorbide 5-Mononitrate, periplasmatic | Isosorbide 5-Mononitrate [cytosol] -> Isosorbide 5-Mononitrate [periplasm] | several | - | - | -
Isosorbide 5-Mononitrate  diffusion extracellular to periplasm | Isosorbide 5-Mononitrate [extracellular space] <-> Isosorbide 5-Mononitrate [periplasm] | several | - | - | -
Ketoprofen Glucuronide diffusion extracellular to periplasm | Ketoprofen Glucuronide [extracellular space] <-> Ketoprofen Glucuronide [periplasm] | several | - | - | -
Glucuronate transport in via proton symport Ketoprofen Glucuronide, periplasmatic | H+ [periplasm] + Ketoprofen Glucuronide [periplasm] -> H+ [cytosol] + Ketoprofen Glucuronide [cytosol] | several | - | - | -
beta-glucuronidase reaction product export Ketoprofen (2-(3-Benzoylphenyl)Propionic Acid), periplasmatic | Ketoprofen (2-(3-Benzoylphenyl)Propionic Acid) [cytosol] -> Ketoprofen (2-(3-Benzoylphenyl)Propionic Acid) [periplasm] | several | - | - | -
Ketoprofen (2-(3-Benzoylphenyl)Propionic Acid) diffusion extracellular to periplasm | Ketoprofen (2-(3-Benzoylphenyl)Propionic Acid) [extracellular space] <-> Ketoprofen (2-(3-Benzoylphenyl)Propionic Acid) [periplasm] | several | - | - | -
potassium diffusion extracellular to periplasm | potassium [extracellular space] <-> potassium [periplasm] | several | - | - | -
potassium transport via uniport reversible (facilitated diffusion), periplasmatic | potassium [periplasm] <-> potassium [cytosol] | several | - | - | -
potassium proton antiporter irreversible, periplasmatic | H+ [periplasm] + potassium [cytosol] -> H+ [cytosol] + potassium [periplasm] | several | - | - | -
Lactulose diffusion extracellular to periplasm | Lactulose [extracellular space] <-> Lactulose [periplasm] | several | - | - | -
Lactulose transport via proton symport, periplasmatic | H+ [periplasm] + Lactulose [periplasm] <-> H+ [cytosol] + Lactulose [cytosol] | several | - | - | -
D-lactate diffusion extracellular to periplasm | D-lactate [extracellular space] <-> D-lactate [periplasm] | several | - | - | -
D-Lactate Transport via Proton Symport, periplasmatic | H+ [periplasm] + D-lactate [periplasm] <-> H+ [cytosol] + D-lactate [cytosol] | several | - | - | -
L-lactate diffusion extracellular to periplasm | L-lactate [extracellular space] <-> L-lactate [periplasm] | several | - | - | -
L-Lactate Reversible Transport via Proton Symport, periplasmatic | H+ [periplasm] + L-lactate [periplasm] <-> H+ [cytosol] + L-lactate [cytosol] | several | - | - | -
Lactose diffusion extracellular to periplasm | Lactose [extracellular space] <-> Lactose [periplasm] | several | - | - | -
lactose transport via ABC system (import), periplasmatic | ATP [cytosol] + H2O [cytosol] + Lactose [periplasm] -> ADP [cytosol] + H+ [cytosol] + Lactose [cytosol] + phosphate [cytosol] | several | - | - | -
Lactose transport via proton symport, periplasmatic | H+ [periplasm] + Lactose [periplasm] <-> H+ [cytosol] + Lactose [cytosol] | several | - | - | -
L-cysteate(1-) diffusion extracellular to periplasm | L-cysteate(1-) [extracellular space] <-> L-cysteate(1-) [periplasm] | several | - | - | -
L-cysteate transport via ABC system, periplasmatic | L-cysteate(1-) [periplasm] + ATP [cytosol] + H2O [cytosol] -> L-cysteate(1-) [cytosol] + ADP [cytosol] + H+ [cytosol] + phosphate [cytosol] | several | - | - | -
L-leucine diffusion extracellular to periplasm | L-leucine [extracellular space] <-> L-leucine [periplasm] | several | - | - | -
L-leucine transport via ABC system, periplasmatic | ATP [cytosol] + H2O [cytosol] + L-leucine [periplasm] -> ADP [cytosol] + H+ [cytosol] + L-leucine [cytosol] + phosphate [cytosol] | several | - | - | -
L-leucine reversible transport via proton symport, periplasmatic | H+ [periplasm] + L-leucine [periplasm] <-> H+ [cytosol] + L-leucine [cytosol] | several | - | - | -
beta-glucuronidase reaction product export Losartan-E3174/ losartan-M6, periplasmatic | Losartan-E3174/ losartan-M6 [cytosol] -> Losartan-E3174/ losartan-M6 [periplasm] | several | - | - | -
Losartan-E3174/ losartan-M6 diffusion extracellular to periplasm | Losartan-E3174/ losartan-M6 [extracellular space] <-> Losartan-E3174/ losartan-M6 [periplasm] | several | - | - | -
Losartan-N1-glucuronide diffusion extracellular to periplasm | Losartan-N1-glucuronide [extracellular space] <-> Losartan-N1-glucuronide [periplasm] | several | - | - | -
Glucuronate transport in via proton symport Losartan-N1-glucuronide, periplasmatic | H+ [periplasm] + Losartan-N1-glucuronide [periplasm] -> H+ [cytosol] + Losartan-N1-glucuronide [cytosol] | several | - | - | -
Losartan-M4 (glucuronide derivative) diffusion extracellular to periplasm | Losartan-M4 (glucuronide derivative) [extracellular space] <-> Losartan-M4 (glucuronide derivative) [periplasm] | several | - | - | -
Glucuronate transport in via proton symport Losartan-M4 (glucuronide derivative), periplasmatic | H+ [periplasm] + Losartan-M4 (glucuronide derivative) [periplasm] -> H+ [cytosol] + Losartan-M4 (glucuronide derivative) [cytosol] | several | - | - | -
Losartan-N2-glucuronide / Losartan-M7 diffusion extracellular to periplasm | Losartan-N2-glucuronide / Losartan-M7 [extracellular space] <-> Losartan-N2-glucuronide / Losartan-M7 [periplasm] | several | - | - | -
Glucuronate transport in via proton symport Losartan-N2-glucuronide / Losartan-M7, periplasmatic | H+ [periplasm] + Losartan-N2-glucuronide / Losartan-M7 [periplasm] -> H+ [cytosol] + Losartan-N2-glucuronide / Losartan-M7 [cytosol] | several | - | - | -
beta-glucuronidase reaction product export Losartan, periplasmatic | Losartan [cytosol] -> Losartan [periplasm] | several | - | - | -
Losartan diffusion extracellular to periplasm | Losartan [extracellular space] <-> Losartan [periplasm] | several | - | - | -
Maltohexaose diffusion extracellular to periplasm | Maltohexaose [extracellular space] <-> Maltohexaose [periplasm] | several | - | - | -
maltohexaose transport via ABC system, periplasmatic | ATP [cytosol] + H2O [cytosol] + Maltohexaose [periplasm] -> ADP [cytosol] + H+ [cytosol] + Maltohexaose [cytosol] + phosphate [cytosol] | several | - | - | -
maltotriose diffusion extracellular to periplasm | maltotriose [extracellular space] <-> maltotriose [periplasm] | several | - | - | -
Maltotriose transport via ABC system, periplasmatic | ATP [cytosol] + H2O [cytosol] + maltotriose [periplasm] -> ADP [cytosol] + H+ [cytosol] + maltotriose [cytosol] + phosphate [cytosol] | several | 3.6.3 | - | -
Maltose diffusion extracellular to periplasm | Maltose [extracellular space] <-> Maltose [periplasm] | several | - | - | -
maltose transport via ABC system, periplasmatic | ATP [cytosol] + H2O [cytosol] + Maltose [periplasm] -> ADP [cytosol] + H+ [cytosol] + Maltose [cytosol] + phosphate [cytosol] | several | 3.6.3.19 | - | -
maltose transport via PEP:Pyr PTS, periplasmatic | Maltose [periplasm] + Phosphoenolpyruvate [cytosol] -> Maltose 6-phosphate [cytosol] + Pyruvate [cytosol] | several | - | - | -
(S)-malate(2-) diffusion extracellular to periplasm | L-malate [extracellular space] <-> L-malate [periplasm] | several | - | - | -
Malate transport via proton symport (2 H), periplasmatic | 2 H+ [periplasm] + L-malate [periplasm] -> 2 H+ [cytosol] + L-malate [cytosol] | several | - | - | -
D-Mannose 6-phosphate diffusion extracellular to periplasm | D-Mannose 6-phosphate [extracellular space] <-> D-Mannose 6-phosphate [periplasm] | several | - | - | -
Mannose-6-phosphate transport via phosphate antiport, periplasmatic | D-Mannose 6-phosphate [periplasm] + 2 phosphate [cytosol] -> D-Mannose 6-phosphate [cytosol] + 2 phosphate [periplasm] | several | - | - | -
mannotriose (beta-1,4) diffusion extracellular to periplasm | mannotriose (beta-1,4) [extracellular space] <-> mannotriose (beta-1,4) [periplasm] | several | - | - | -
mannotriose transport via ABC transporter, periplasmatic | ATP [cytosol] + H2O [cytosol] + mannotriose (beta-1,4) [periplasm] -> ADP [cytosol] + H+ [cytosol] + mannotriose (beta-1,4) [cytosol] + phosphate [cytosol] | several | - | - | -
D-Mannose diffusion extracellular to periplasm | D-Mannose [extracellular space] <-> D-Mannose [periplasm] | several | - | - | -
mannose transport via ABC transporter, periplasmatic | ATP [cytosol] + H2O [cytosol] + D-Mannose [periplasm] -> ADP [cytosol] + H+ [cytosol] + D-Mannose [cytosol] + phosphate [cytosol] | several | - | - | -
D-mannose transport via PEP:Pyr PTS, periplasmatic | D-Mannose [periplasm] + Phosphoenolpyruvate [cytosol] -> D-Mannose 6-phosphate [cytosol] + Pyruvate [cytosol] | several | - | - | -
Midazolam-Glucuronide diffusion extracellular to periplasm | Midazolam-Glucuronide [extracellular space] <-> Midazolam-Glucuronide [periplasm] | several | - | - | -
Glucuronate transport in via proton symport Midazolam-glucuronide, periplasmatic | H+ [periplasm] + Midazolam-Glucuronide [periplasm] -> H+ [cytosol] + Midazolam-Glucuronide [cytosol] | several | - | - | -
Midazolam Glucuronide diffusion extracellular to periplasm | Midazolam Glucuronide [extracellular space] <-> Midazolam Glucuronide [periplasm] | several | - | - | -
Glucuronate transport in via proton symport Midazolam Glucuronide, periplasmatic | H+ [periplasm] + Midazolam Glucuronide [periplasm] -> H+ [cytosol] + Midazolam Glucuronide [cytosol] | several | - | - | -
beta-glucuronidase reaction product export Midazolam, periplasmatic | Midazolam [cytosol] -> Midazolam [periplasm] | several | - | - | -
Midazolam diffusion extracellular to periplasm | Midazolam [extracellular space] <-> Midazolam [periplasm] | several | - | - | -
Melibiose diffusion extracellular to periplasm | Melibiose [extracellular space] <-> Melibiose [periplasm] | several | - | - | -
Melibiose transport in via symport, reversible, periplasmatic | H+ [periplasm] + Melibiose [periplasm] <-> H+ [cytosol] + Melibiose [cytosol] | several | - | - | -
methanol diffusion extracellular to periplasm | methanol [extracellular space] <-> methanol [periplasm] | several | - | - | -
Methanol Diffusion, periplasmatic | methanol [periplasm] <-> methanol [cytosol] | several | - | - | -
L-methionyl-L-alanine diffusion extracellular to periplasm | L-methionyl-L-alanine [extracellular space] <-> L-methionyl-L-alanine [periplasm] | several | - | - | -
L-methionyl-L-alanine transport via ABC system, periplasmatic | ATP [cytosol] + H2O [cytosol] + L-methionyl-L-alanine [periplasm] -> ADP [cytosol] + H+ [cytosol] + L-methionyl-L-alanine [cytosol] + phosphate [cytosol] | several | - | - | -
L-methionine-R-sulfoxide diffusion extracellular to periplasm | L-methionine-R-sulfoxide [extracellular space] <-> L-methionine-R-sulfoxide [periplasm] | several | - | - | -
L-methionine R-oxide transport via ABC system, periplasmatic | ATP [cytosol] + H2O [cytosol] + L-methionine-R-sulfoxide [periplasm] -> ADP [cytosol] + H+ [cytosol] + L-methionine-R-sulfoxide [cytosol] + phosphate [cytosol] | several | - | - | -
L-Methionine Sulfoxide diffusion extracellular to periplasm | L-Methionine Sulfoxide [extracellular space] <-> L-Methionine Sulfoxide [periplasm] | several | - | - | -
L-methionine S-oxide transport via ABC system, periplasmatic | ATP [cytosol] + H2O [cytosol] + L-Methionine Sulfoxide [periplasm] -> ADP [cytosol] + H+ [cytosol] + L-Methionine Sulfoxide [cytosol] + phosphate [cytosol] | several | - | - | -
D-Methionine diffusion extracellular to periplasm | D-Methionine [extracellular space] <-> D-Methionine [periplasm] | several | - | - | -
D-methionine transport via ABC system, periplasmatic | ATP [cytosol] + H2O [cytosol] + D-Methionine [periplasm] -> ADP [cytosol] + H+ [cytosol] + D-Methionine [cytosol] + phosphate [cytosol] | several | - | - | -
L-methionine diffusion extracellular to periplasm | L-methionine [extracellular space] <-> L-methionine [periplasm] | several | - | - | -
L-methionine transport via ABC system, periplasmatic | ATP [cytosol] + H2O [cytosol] + L-methionine [periplasm] -> ADP [cytosol] + H+ [cytosol] + L-methionine [cytosol] + phosphate [cytosol] | several | - | - | -
magnesium diffusion extracellular to periplasm | magnesium [extracellular space] <-> magnesium [periplasm] | several | - | - | -
magnesium transport via ABC system, periplasmatic | ATP [cytosol] + H2O [cytosol] + magnesium [periplasm] -> ADP [cytosol] + H+ [cytosol] + magnesium [cytosol] + phosphate [cytosol] | several | - | - | -
magnesium transport in/out via permease (no H+), periplasmatic | magnesium [cytosol] <-> magnesium [periplasm] | several | - | - | -
Misonidazole Glucuronide diffusion extracellular to periplasm | Misonidazole Glucuronide [extracellular space] <-> Misonidazole Glucuronide [periplasm] | several | - | - | -
Glucuronate transport in via proton symport Misonidazole Glucuronide, periplasmatic | H+ [periplasm] + Misonidazole Glucuronide [periplasm] -> H+ [cytosol] + Misonidazole Glucuronide [cytosol] | several | - | - | -
beta-glucuronidase reaction product export Misonidazole, periplasmatic | Misonidazole [cytosol] -> Misonidazole [periplasm] | several | - | - | -

Subsystem: Transport, periplasmatic